Vitamin B12 and protoheme metabolism in an organism or community that the file does not name
Subsystem of SRR9220650.asm1 (Gibbons-Lab/2021_microbiome_course_data), a genome-scale metabolic model of an organism or community that the file does not name. It holds 3 reactions and 2 genes.
The model file names no subsystems; reactions are grouped by the subsystem or pathway that their identifiers have in BiGG, VMH, KEGG or MetaCyc, so a group may be only a fragment of its pathway.

1. GDOCBIK
   Adenosyl cobinamide + GTP ⇌ Adenosyl cobinamide phosphate + GDP + H+  (cytosol)
   Genes: k141_61_16

2. SAMU3
   S-Adenosyl-L-methionine + 7 H+ + Uroporphyrinogen III → S-Adenosyl-L-homocysteine + Precorrin-1  (cytosol)
   Genes: k141_64_153

3. ALMPC
   S-Adenosyl-L-methionine + Precorrin-1 → S-Adenosyl-L-homocysteine + Dihydrosirohydrochlorin + 8 H+  (cytosol)
   Genes: k141_64_153

Genes: k141_64_153, k141_61_16